Cardiolipin Biosynthesis CL(i-13:0/14:0/a-15:0/i-19:0) (SMP0310601, PW316258)

Organism: Mus musculus
Category: Metabolite Pathway / Metabolic
Propagated by homology from PW233206

Description
Cardiolipin (CL) is an important component of the inner mitochondrial membrane where it constitutes about 20% of the total lipid composition. It is essential for the optimal function of numerous enzymes that are involved in mitochondrial energy metabolism (Wikipedia). Cardiolipin biosynthesis occurs mainly in the mitochondria, but there also exists an alternative synthesis route for CDP-diacylglycerol that takes place in the endoplasmic reticulum. This second route may supplement this pathway. All membrane-localized enzymes are coloured dark green in the image. First, dihydroxyacetone phosphate (or glycerone phosphate) from glycolysis is used by the cytosolic enzyme glycerol-3-phosphate dehydrogenase [NAD(+)] to synthesize sn-glycerol 3-phosphate. Second, the mitochondrial outer membrane enzyme glycerol-3-phosphate acyltransferase esterifies an acyl-group to the sn-1 position of sn-glycerol 3-phosphate to form 1-acyl-sn-glycerol 3-phosphate (lysophosphatidic acid or LPA). Third, the enzyme 1-acyl-sn-glycerol-3-phosphate acyltransferase converts LPA into phosphatidic acid (PA or 1,2-diacyl-sn-glycerol 3-phosphate) by esterifying an acyl-group to the sn-2 position of the glycerol backbone. PA is then transferred to the inner mitochondrial membrane to continue cardiolipin synthesis. Fourth, magnesium-dependent phosphatidate cytidylyltransferase catalyzes the conversion of PA into CDP-diacylglycerol. Fifth, CDP-diacylglycerol--glycerol-3-phosphate 3-phosphatidyltransferase synthesizes phosphatidylglycerophosphate (PGP). Sixth, phosphatidylglycerophosphatase and protein-tyrosine phosphatase dephosphorylates PGP to form phosphatidylglycerol (PG). Last, cardiolipin synthase catalyzes the synthesis of cardiolipin by transferring a phosphatidyl group from a second CDP-diacylglycerol to PG. It requires a divalent metal cation cofactor.

Reactions among these elements
1. Dihydroxyacetone phosphate + NADH => Glycerol 3-phosphate + NAD; enzyme: Glycerol-3-phosphate dehydrogenase [NAD(+)], cytoplasmic (Gpd1)
2. Isotridecanoyl-CoA + Glycerol 3-phosphate => Coenzyme A + LysoPA(i-13:0/0:0); enzyme: Glycerol-3-phosphate acyltransferase

Proteins
Glycerol-3-phosphate dehydrogenase [NAD(+)], cytoplasmic (Gpd1, P13707); Glycerol-3-phosphate dehydrogenase [NAD(+)], cytoplasmic (Gpd1, Q5DTS5); 1-Acyl-sn-glycerol-3-phosphate acyltransferase epsilon (Agpat5, Q9D1E8); 1-acyl-sn-glycerol-3-phosphate acyltransferase epsilon (Agpat5, Q8CGN6); Phosphatidate cytidylyltransferase 2 (Cds2, Q99L43); Phosphatidate cytidylyltransferase 2 (Cds2, Q6NSU1); CDP-diacylglycerol--glycerol-3-phosphate 3-phosphatidyltransferase, mitochondrial (Pgs1, Q8BHF7); CDP-diacylglycerol--glycerol-3-phosphate 3-phosphatidyltransferase, mitochondrial (Pgs1, Q8R4R7); Phosphatidylglycerophosphatase and protein-tyrosine phosphatase 1 (Ptpmt1, Q66GT5); Phosphatidylglycerophosphatase and protein-tyrosine phosphatase 1 (Ptpmt1, Q9D622); Glycerol-3-phosphate acyltransferase; Cardiolipin synthase

Genes in the diagram
Gpam, Crls1

Metabolites
CDP-DG(a-15:0/i-19:0); Coenzyme A; Cytidine monophosphate; Cytidine triphosphate; Dihydroxyacetone phosphate; Glycerol 3-phosphate; Hydrogen Ion; Isotridecanoyl-CoA; LysoPA(i-13:0/0:0); NAD; NADH; PG(16:0/16:0); Phosphate; Pyrophosphate; Tetradecanoyl-CoA ; Water

References
PMID 3027100, PMID 3755721, PMID 3015943, PMID 1721057, PMID 16682971, PMID 16141072